One subsystem of Path2Models BMID000000141939, a genome-scale metabolic model of Actinosynnema mirum (strain ATCC 29888 / DSM 43827 / NBRC 14064 / IMRU 3971): 2 reactions and 5 genes.
The model assigns no subsystems; reactions are grouped by the KEGG pathway of their KEGG reaction, so a group may be only a fragment of its pathway. Arrows are two-way because the pipeline did not curate directions.

- chorismate(2-) <-> isochorismate(2-) in the intracellular. chorismate hydroxymutase (EC 5.4.4.2, 5.4.99.6), encoded by Amir_2727 or Amir_6694 or MetaCyc_GH7R_2773_MONOMER or MetaCyc_GH7R_6765_MONOMER. KEGG R01717.
- H(+) + NADH(2-) + 2,3-dihydroxybenzoate <-> 2,3-dihydroxy-2,3-dihydrobenzoate + NAD(+) in the intracellular. 2,3-dihydro-2,3-dihydroxybenzoate:NAD+ oxidoreductase (EC 1.3.1.28), encoded by Amir_2728. KEGG R01505.

Genes: Amir_2727, Amir_6694, MetaCyc_GH7R_2773_MONOMER, MetaCyc_GH7R_6765_MONOMER, Amir_2728

Subsystem: Biosynthesis of siderophore group nonribosomal peptides